One carbon pool by folate in [Eubacterium] ramulus 2 (metagenomic species pangenome msp_0464)
Subsystem of Gut microbiome atlas model msp_0464, a genome-scale metabolic model of [Eubacterium] ramulus 2 (metagenomic species pangenome msp_0464). It holds 15 reactions.
The model file names no subsystems; reactions are grouped by the subsystem or pathway that their identifiers have in BiGG, VMH, KEGG or MetaCyc, so a group may be only a fragment of its pathway.

- NADH + H+ + Dihydrofolate => NAD + Tetrahydrofolate in the cytosol. 5,6,7,8-Tetrahydrofolate:NAD+ oxidoreductase (EC 1.5.1.3), no gene assigned.
- ATP + Formate + Tetrahydrofolate => ADP + Phosphate + 10-Formyltetrahydrofolate in the cytosol. Formate:tetrahydrofolate ligase (ADP-forming) (EC 3.5.4.9, 6.3.4.3), no gene assigned.
- H2O + 5-10-Methenyltetrahydrofolate <=> H+ + 10-Formyltetrahydrofolate in the cytosol. 5,10-Methenyltetrahydrofolate 5-hydrolase(decyclizing) (EC 3.5.4.9, 6.3.4.3), no gene assigned.
- 10-Formyltetrahydrofolate + L-Methionyl-tRNA => H+ + Tetrahydrofolate + N-Formylmethionyl-tRNA in the cytosol. 10-Formyltetrahydrofolate:L-methionyl-tRNA N-formyltransferase (EC 2.1.2.9), no gene assigned.
- 2 NADP + Tetrahydrofolate => 2 NADPH + 2 H+ + Folate in the cytosol. dihydrofolate reductase (EC 1.5.1.3), no gene assigned.
- 2 NAD + Tetrahydrofolate <=> 2 NADH + 2 H+ + Folate in the cytosol. 5,6,7,8-Tetrahydrofolate:NAD+ oxidoreductase (EC 1.5.1.3), no gene assigned.
- NADPH + H+ + Dihydrofolate => NADP + Tetrahydrofolate in the cytosol. 5,6,7,8-Tetrahydrofolate:NADP+ oxidoreductase (EC 1.5.1.3), no gene assigned.
- NADP + 5-10-Methylenetetrahydrofolate <=> NADPH + 5-10-Methenyltetrahydrofolate in the cytosol. 5,10-methylenetetrahydrofolate:NADP+ oxidoreductase (EC 1.5.1.5), no gene assigned.
- H2O + 5-10-Methenyltetrahydrofolate <=> H+ + 5-Formyltetrahydrofolate in the cytosol. S-Aminomethyldihydrolipoylprotein:(6S)-tetrahydrofolate (EC 2.1.2.10), no gene assigned.
- ATP + 5-Formyltetrahydrofolate => ADP + Phosphate + 5-10-Methenyltetrahydrofolate in the cytosol. 5-Formyltetrahydrofolate cyclo-ligase (ADP-forming) (EC 6.3.3.2), no gene assigned.
- H2O + 5-10-Methenyltetrahydrofolate + GAR => 2 H+ + Tetrahydrofolate + N-Formyl-GAR in the cytosol. rxn03005 (EC 2.1.2.2), no gene assigned.
- NADPH + H+ + 5-10-Methylenetetrahydrofolate => NADP + 5-Methyltetrahydrofolate in the cytosol. 5-methyltetrahydrofolate:NADP+ oxidoreductase (EC 1.5.1.20, 1.7.99.5), no gene assigned.
- NAD + Dihydrofolate => NADH + H+ + Folate in the cytosol. Dihydrofolate:NAD+ oxidoreductase (EC 1.5.1.3), no gene assigned.
- NADP + Dihydrofolate => NADPH + H+ + Folate in the cytosol. Dihydrofolate:NADP+ oxidoreductase (EC 1.5.1.3), no gene assigned.
- NADH + H+ + 5-10-Methylenetetrahydrofolate => NAD + 5-Methyltetrahydrofolate in the cytosol. 5-methyltetrahydrofolate:NAD+ oxidoreductase (EC 1.5.1.20), no gene assigned.